One subsystem of SRR9206035.asm1 (Gibbons-Lab/2021_microbiome_course_data), a genome-scale metabolic model of an organism or community that the file does not name: 7 reactions and 6 genes.
The model file names no subsystems; reactions are grouped by the subsystem or pathway that their identifiers have in BiGG, VMH, KEGG or MetaCyc, so a group may be only a fragment of its pathway.

- 2,3-Dihydrodipicolinate + H+ + NADH → NAD+ + 2,3,4,5-Tetrahydrodipicolinate in the cytosol. Dihydrodipicolinate reductase (NADH) reversible (EC 1.3.1.26), encoded by k141_62_176. MetaNetX MNXR134417.
- Acetyl-CoA + H2O + 2,3,4,5-Tetrahydrodipicolinate ⇌ CoA + N-Acetyl-L-2-amino-6-oxopimelate in the cytosol. L-2,3,4,5-tetrahydrodipicolinate N2-acetyltransferase (EC 2.3.1.-, 2.3.1.89), encoded by k141_26_4 or k141_45_18. Rhea 13085, 13086; KEGG R04364; MetaNetX MNXR95864.
- L-Glutamate + N-Acetyl-L-2-amino-6-oxopimelate ⇌ 2-Oxoglutarate + N6-Acetyl-LL-2,6-diaminoheptanedioate in the cytosol. E N-acetyl-L,L-diaminopimelate aminotransferase (EC 2.6.1.-), encoded by k141_32_321. Rhea 25315, 25316; KEGG R04467; MetaNetX MNXR95434.
- Acetyl-CoA + 2-Oxoglutarate + H2O + 2 H+ ⇌ CoA + 2 Hydroxybutane 1 2 4 tricarboxylate C7H7O7 in the cytosol. AACT, encoded by k141_64_38.
- 2 Hydroxybutane 1 2 4 tricarboxylate C7H7O7 ⇌ Homoisocitrate C7H7O7 in the cytosol. HCITI, no gene assigned.
- Homoisocitrate C7H7O7 + NAD+ ⇌ 2 Oxoadipate + CO2 + 3 H+ + NADH in the cytosol. HICITD, encoded by k141_64_38.
- H2O + N6-Acetyl-LL-2,6-diaminoheptanedioate ⇌ LL-2,6-Diaminoheptanedioate + Acetate in the cytosol. N-acetyl-L,L-diaminopimelate deacetylase (EC 3.5.1.47), encoded by k141_49_48. Rhea 20405, 20406; KEGG R02733; MetaNetX MNXR97140.

Genes: k141_64_38, k141_32_321, k141_49_48, k141_62_176, k141_26_4, k141_45_18

Subsystem: Lysine biosynthesis